MetaCyc:tetrapyrrole biosynthesis I (from glutamate) in Arabidopsis thaliana
Subsystem of Model Exported from COBRA Toolbox (emilpaulitz/PCM), a genome-scale metabolic model of Arabidopsis thaliana. It holds 4 reactions and 9 genes.

- S-4-Amino-5-oxopentanoate => 5-Aminolevulinate in the chloroplast. (S)-4-Amino-5-oxopentanoate 4,5-aminomutase (EC 5.4.3.8), encoded by H0E87_025605 or lcl_JACEGQ020000012.1_prot_KAH8492807.1_474 or lcl_JACEGQ020000015.1_prot_KAH8486655.1_465 or lcl_JACEGQ020000015.1_prot_KAH8486656.1_466.
- 2 5-Aminolevulinate => 2 H2O, water + H+, proton + Porphobilinogen in the chloroplast. porphobilinogen synthase (EC 4.2.1.24), encoded by H0E87_004350 or lcl_JACEGQ020000002.1_prot_KAH8515893.1_1004 or lcl_JACEGQ020000002.1_prot_KAH8515894.1_1005.
- H2O, water + 4 Porphobilinogen => 4 Ammonia + Hydroxymethylbilane in the chloroplast. uroporphyrinogen I synthetase d0 (EC 2.5.1.61), encoded by H0E87_010206 or H0E87_014375.
- Hydroxymethylbilane <=> H2O, water + Uroporphyrinogen_III in the chloroplast. URO-synthase_d0 (EC 4.2.1.75), no gene assigned.